GCF_020709385.1 (pascalaldo/bigg_models_data): Transport of unknown mechanism
Organism: an organism or community that the file does not name
5 reactions.
The model file names no subsystems; reactions are grouped by the subsystem or pathway that their identifiers have in BiGG, VMH, KEGG or MetaCyc, so a group may be only a fragment of its pathway.

1. DH23t
   2,3-Dihydroxybenzoate [cytosol] + H+ [cytosol] -> 2,3-dihydroxybenzoate [extracellular space]

Boundary reactions, cytosol, both ways: Biotin.

Boundary reactions, extracellular space, leaves the system: Hydroxylamine.

Boundary reactions, extracellular space, both ways: Thiamin; Trimethylamine.